One subsystem of iNmo686_input (zoey-rw/soil_microbe_GEMs), a genome-scale metabolic model of an organism or community that the file does not name: 20 reactions and 20 genes.
The model file names no subsystems; reactions are grouped by the subsystem or pathway that their identifiers have in BiGG, VMH, KEGG or MetaCyc, so a group may be only a fragment of its pathway.

1. Carbon-dioxide:L-glutamine amido-ligase (ADP-forming,, EC 6.3.5.5
   H2O + 2 ATP + L-Glutamine + H2CO3 → 2 ADP + Phosphate + L-Glutamate + 2 H+ + Carbamoylphosphate  (cytosol)
   Genes: NITMOv2_RS15220 and NITMOv2_RS15235

2. Carbamoyl-phosphate:L-aspartate carbamoyltransferase, EC 2.1.3.2
   L-Aspartate + Carbamoylphosphate ⇌ Phosphate + H+ + N-Carbamoyl-L-aspartate  (cytosol)
   Genes: NITMOv2_RS15250

3. (S)-Dihydroorotate amidohydrolase, EC 3.5.2.3
   H2O + S-Dihydroorotate ⇌ H+ + N-Carbamoyl-L-aspartate  (cytosol)
   Genes: NITMOv2_RS15245

4. ATP:nucleoside-diphosphate phosphatransferase, EC 2.7.4.6
   ATP + UDP ⇌ ADP + UTP  (cytosol)
   Genes: NITMOv2_RS08355

5. UTP:ammonia ligase(ADP-forming), EC 6.3.4.2
   H2O + ATP + L-Glutamine + UTP → ADP + Phosphate + L-Glutamate + CTP + 2 H+  (cytosol)
   Genes: NITMOv2_RS15170 or NITMOv2_RS01805

6. CTP diphosphohydrolase, EC 3.6.1.15, 3.6.1.5
   H2O + CTP → Phosphate + H+ + CDP  (cytosol)
   Genes: NITMOv2_RS10890

7. ATP:CMP phosphotransferase, EC 2.7.4.14, 2.7.4.25
   ATP + CMP + H+ ⇌ ADP + CDP  (cytosol)
   Genes: NITMOv2_RS01600

8. ATP:nucleoside-diphosphate phosphatransferase, EC 2.7.4.6
   ATP + CDP ⇌ ADP + CTP  (cytosol)
   Genes: NITMOv2_RS08355

9. 2'-Deoxycytidine diphosphate:oxidized-thioredoxin 2'-oxidoreductase, EC 1.17.4.1
   H2O + dCDP + trdox ⇌ CDP + trdrd  (cytosol)
   Genes: NITMOv2_RS06565

10. TRDR, EC 1.6.4.5, 1.8.1.9
   NADPH + H+ + trdox ⇌ NADP + trdrd  (cytosol)
   Genes: NITMOv2_RS12065 or NITMOv2_RS04565

11. 2'-Deoxyuridine 5'-diphosphate:oxidized-thioredoxin, EC 1.17.4.1
   H2O + dUDP + trdox ⇌ UDP + trdrd  (cytosol)
   Genes: NITMOv2_RS06565

12. Orotidine-5'-phosphate:pyrophosphate phosphoribosyltransferase, EC 2.4.2.10
   PRPP + Orotate → PPi + H+ + Orotidylic acid  (cytosol)
   Genes: NITMOv2_RS06085

13. Orotidine-5'-phosphate carboxy-lyase, EC 4.1.1.23
   H+ + Orotidylic acid → CO2 + UMP  (cytosol)
   Genes: NITMOv2_RS21050

14. ATP:nucleoside-phosphate phosphotransferase, EC 2.7.4.14, 2.7.4.22, 2.7.4.4
   ATP + H+ + UMP ⇌ ADP + UDP  (cytosol)
   Genes: NITMOv2_RS05705 or NITMOv2_RS09595

15. ATP:nucleoside-diphosphate phosphatransferase, EC 2.7.4.6
   ATP + dCDP ⇌ ADP + dCTP  (cytosol)
   Genes: NITMOv2_RS08355

16. ATP:nucleoside-diphosphate phosphatransferase, EC 2.7.4.6
   ATP + dUDP ⇌ ADP + dUTP  (cytosol)
   Genes: NITMOv2_RS08355

17. dUTP nucleotidohydrolase, EC 3.6.1.19, 3.6.1.23
   H2O + dUTP → PPi + 2 H+ + dUMP  (cytosol)
   Genes: NITMOv2_RS04380

18. 5,10-Methylenetetrahydrofolate:dUMP C-methyltransferase, EC 2.1.1.45
   5-10-Methylenetetrahydrofolate + dUMP ⇌ dTMP + Dihydrofolate  (cytosol)
   Genes: NITMOv2_RS22285

19. ATP:dTMP phosphotransferase, EC 2.7.4.12, 2.7.4.13, 2.7.4.9
   ATP + H+ + dTMP ⇌ ADP + dTDP  (cytosol)
   Genes: NITMOv2_RS21430 and NITMOv2_RS21435

20. ATP:nucleoside-diphosphate phosphatransferase, EC 2.7.4.6
   ATP + dTDP ⇌ ADP + TTP  (cytosol)
   Genes: NITMOv2_RS08355

Subsystem: Pyrimidine metabolism